Roseibacterium-elongatum (paromita98/RECONSTRUCTION-OF-GENOME-SCALE-METABOLIC-MODEL): chlorophyll a biosynthesis I
Organism: Roseicyclus elongatus
4 reactions and 2 genes.

1. chlorophyllide-a:NADP+ oxidoreductase, EC 1.3.1.75
   H+ + NADPH + Divinyl chlorophyllide a → NADP + Chlorophyllide  (cytosol)
   Genes: NZ_CP004372_1_3553759_3554583 or NZ_CP004372_1_783517_782663

2. chlorophyllide-a:phytyl-diphosphate phytyltransferase, EC 2.5.1.62
   H+ + Phytyl diphosphate + Chlorophyllide ⇌ PPi + Chlorophyll a  (cytosol)

3. chlorophyllide-a:NADP+ oxidoreductase, EC 1.3.1.75
   H+ + NADPH + Divinylprotochlorophyllide → NADP + Protochlorophyllide  (cytosol)
   Genes: NZ_CP004372_1_3553759_3554583 or NZ_CP004372_1_783517_782663

4. chlorophyllide-b:phytyl-diphosphate phytyltransferase, EC 2.5.1.62
   Phytyl diphosphate + Chlorophyllide b ⇌ PPi + H+ + Chlorophyll b  (cytosol)

Genes: NZ_CP004372_1_3553759_3554583, NZ_CP004372_1_783517_782663